Nostoc-punctiforme (paromita98/RECONSTRUCTION-OF-GENOME-SCALE-METABOLIC-MODEL): cutin biosynthesis
Organism: Nostoc punctiforme
47 reactions and 1 gene.

1. Butanoate:CoA ligase (AMP-forming), EC 6.2.1.3
   ATP + CoA + Butyrate => PPi + H+ + AMP + Butyryl-CoA  (cytosol)
   Genes: NC_010628_1_2510864_2509407

2. FACOAL140(ISO), EC 6.2.1.3
   ATP + CoA + fa1 => PPi + AMP + fa1coa  (cytosol)
   Genes: NC_010628_1_2510864_2509407

3. FACOAL150(anteiso), EC 6.2.1.3
   ATP + CoA + fa4 => PPi + AMP + fa4coa  (cytosol)
   Genes: NC_010628_1_2510864_2509407

4. FACOAL150(ISO), EC 6.2.1.3
   ATP + CoA + fa3 => PPi + AMP + fa3coa  (cytosol)
   Genes: NC_010628_1_2510864_2509407

5. FACOAL160(ISO), EC 6.2.1.3
   ATP + CoA + fa6 => PPi + AMP + fa6coa  (cytosol)
   Genes: NC_010628_1_2510864_2509407

6. FACOAL170(anteiso), EC 6.2.1.3
   ATP + CoA + fa12 => PPi + AMP + fa12coa  (cytosol)
   Genes: NC_010628_1_2510864_2509407

7. FACOAL170(ISO), EC 6.2.1.3
   ATP + CoA + fa11 => PPi + AMP + fa11coa  (cytosol)
   Genes: NC_010628_1_2510864_2509407

8. fatty-acid-CoA ligase (decanoate transport via vectoral Co-A coupling), EC 6.2.1.3
   ATP [cytosol] + CoA [cytosol] + H+ [extracellular space] + Decanoate [extracellular space] => PPi [cytosol] + 2 H+ [cytosol] + AMP [cytosol] + Decanoyl-CoA [cytosol]
   Genes: NC_010628_1_2510864_2509407

9. decanoyl-CoA hydrolase, EC 3.1.2.2
   H2O + Decanoyl-CoA => H+ + CoA + Decanoate  (cytosol)

10. fatty-acid--CoA ligase (decanoate), peroxisomal, EC 6.2.1.3
   ATP + CoA + Decanoate => PPi + H+ + AMP + Decanoyl-CoA  (cytosol)
   Genes: NC_010628_1_2510864_2509407

11. fatty-acid-CoA ligase (dodecanoate transport via vectoral Co-A coupling), EC 6.2.1.3
   ATP [cytosol] + CoA [cytosol] + H+ [extracellular space] + ddca [extracellular space] => PPi [cytosol] + 2 H+ [cytosol] + AMP [cytosol] + Lauroyl-CoA [cytosol]
   Genes: NC_010628_1_2510864_2509407

12. lauroyl-CoA hydrolase, EC 3.1.2.2
   H2O + Lauroyl-CoA => H+ + CoA + ddca  (cytosol)

13. acyl-coenzyme A ligase, EC 6.2.1.3
   ATP + CoA + ddca => PPi + H+ + AMP + Lauroyl-CoA  (cytosol)
   Genes: NC_010628_1_2510864_2509407

14. fatty-acid-CoA ligase (tetradecanoate transport via vectoral Co-A coupling), EC 6.2.1.3
   ATP [cytosol] + CoA [cytosol] + H+ [extracellular space] + Myristic acid [extracellular space] => PPi [cytosol] + 2 H+ [cytosol] + AMP [cytosol] + Myristoyl-CoA [cytosol]
   Genes: NC_010628_1_2510864_2509407

15. myristoyl-CoA hydrolase, EC 3.1.2.2
   H2O + Myristoyl-CoA => H+ + CoA + Myristic acid  (cytosol)

16. acyl-coenzyme A ligase, EC 6.2.1.3
   ATP + CoA + Myristic acid => PPi + H+ + AMP + Myristoyl-CoA  (cytosol)
   Genes: NC_010628_1_2510864_2509407

17. fatty-acid-CoA ligase (tetradecenoate transport via vectoral Co-A coupling), EC 6.2.1.3
   ATP [cytosol] + CoA [cytosol] + H+ [extracellular space] + tetradecenoate [extracellular space] => PPi [cytosol] + H+ [cytosol] + AMP [cytosol] + Tetradecenoyl-CoA [cytosol]
   Genes: NC_010628_1_2510864_2509407

18. fatty-acid-CoA ligase (hexadecanoate transport via vectoral Co-A coupling), EC 6.2.1.3
   ATP [cytosol] + CoA [cytosol] + H+ [extracellular space] + Palmitate [extracellular space] => PPi [cytosol] + 2 H+ [cytosol] + AMP [cytosol] + Palmitoyl-CoA [cytosol]
   Genes: NC_010628_1_2510864_2509407

19. Palmitoyl-CoA hydrolase, EC 3.1.2.2
   H2O + Palmitoyl-CoA => H+ + CoA + Palmitate  (cytosol)

20. Palmitate:CoA ligase (AMP-forming), EC 6.2.1.3
   ATP + CoA + Palmitate => PPi + H+ + AMP + Palmitoyl-CoA  (cytosol)
   Genes: NC_010628_1_2510864_2509407

21. fatty-acid-CoA ligase (hexadecenoate transport via vectoral Co-A coupling), EC 6.2.1.3
   ATP [cytosol] + CoA [cytosol] + H+ [extracellular space] + hexadecenoate [extracellular space] => PPi [cytosol] + H+ [cytosol] + AMP [cytosol] + Hexadecenoyl-CoA [cytosol]
   Genes: NC_010628_1_2510864_2509407

22. fatty-acid-CoA ligase (octadecanoate transport via vectoral Co-A coupling), EC 6.2.1.3
   ATP [cytosol] + CoA [cytosol] + H+ [extracellular space] + ocdca [extracellular space] => PPi [cytosol] + 2 H+ [cytosol] + AMP [cytosol] + strcoa [cytosol]
   Genes: NC_010628_1_2510864_2509407

23. Stearoyl-CoA hydrolase, EC 3.1.2.2
   H2O + strcoa => H+ + CoA + ocdca  (cytosol)

24. acyl-coenzyme A ligase, EC 6.2.1.3
   ATP + CoA + ocdca => PPi + H+ + AMP + strcoa  (cytosol)
   Genes: NC_010628_1_2510864_2509407

25. fatty-acid-CoA ligase (octadecenoate transport via vectoral Co-A coupling), EC 6.2.1.3
   ATP [cytosol] + CoA [cytosol] + H+ [extracellular space] + octadecenoate [extracellular space] => PPi [cytosol] + H+ [cytosol] + AMP [cytosol] + Octadecenoyl-CoA [cytosol]
   Genes: NC_010628_1_2510864_2509407

26. fatty-acid-CoA ligase (hexanoate transport via vectoral Co-A coupling), EC 6.2.1.3
   ATP [cytosol] + CoA [cytosol] + H+ [extracellular space] + Hexanoate [extracellular space] => PPi [cytosol] + 2 H+ [cytosol] + AMP [cytosol] + Hexanoyl-CoA [cytosol]
   Genes: NC_010628_1_2510864_2509407

27. fatty-acid-CoA ligase (octanoate transport via vectoral Co-A coupling), EC 6.2.1.3
   ATP [cytosol] + CoA [cytosol] + H+ [extracellular space] + octanoate [extracellular space] => PPi [cytosol] + 2 H+ [cytosol] + AMP [cytosol] + Octanoyl-CoA [cytosol]
   Genes: NC_010628_1_2510864_2509407

28. octanoyl-CoA ligase, EC 6.2.1.3
   ATP + CoA + octanoate => PPi + H+ + AMP + Octanoyl-CoA  (cytosol)
   Genes: NC_010628_1_2510864_2509407

29. fatty-acid--CoA ligase (octadecynoate), EC 6.2.1.3
   ATP + CoA + octadecynoate => PPi + AMP + Octadecynoyl-CoA  (cytosol)
   Genes: NC_010628_1_2510864_2509407

30. fatty-acid--CoA ligase (Iso-C16:1), EC 6.2.1.3
   ATP + CoA + Fatty acid (Iso-C16:1) <=> PPi + H+ + AMP + Iso-C16:1 CoA  (cytosol)
   Genes: NC_010628_1_2510864_2509407

31. fatty-acid--CoA ligase (anteiso-C17:1), EC 6.2.1.3
   ATP + CoA + Fatty acid (Anteiso-C17:1) <=> PPi + H+ + AMP + Anteiso-C17:1 CoA  (cytosol)
   Genes: NC_010628_1_2510864_2509407

32. fatty-acid--CoA ligase (Iso-C17:1), EC 6.2.1.3
   ATP + CoA + Fatty acid (Iso-C17:1) <=> PPi + H+ + AMP + Iso-C17:1 CoA  (cytosol)
   Genes: NC_010628_1_2510864_2509407

33. fatty-acid--CoA ligase (Iso-C14:0), EC 6.2.1.3
   ATP + CoA + fa1 => PPi + AMP + Iso-C14:0 CoA  (cytosol)
   Genes: NC_010628_1_2510864_2509407

34. fatty-acid--CoA ligase (anteiso-C15:0), EC 6.2.1.3
   ATP + CoA + fa4 => PPi + AMP + Anteiso-C15:0 CoA  (cytosol)
   Genes: NC_010628_1_2510864_2509407

35. fatty-acid--CoA ligase (Iso-C15:0), EC 6.2.1.3
   ATP + CoA + fa3 => PPi + AMP + Iso-C15:0 CoA  (cytosol)
   Genes: NC_010628_1_2510864_2509407

36. fatty-acid--CoA ligase (Iso-C16:0), EC 6.2.1.3
   ATP + CoA + fa6 => PPi + AMP + Iso-C16:0 CoA  (cytosol)
   Genes: NC_010628_1_2510864_2509407

37. fatty-acid--CoA ligase (Iso-C17:0), EC 6.2.1.3
   ATP + CoA + fa11 => PPi + AMP + Iso-C17:0 CoA  (cytosol)
   Genes: NC_010628_1_2510864_2509407

38. Icosanoyl-CoA hydrolase, EC 3.1.2.2
   H2O + Icosanoyl-CoA => 2 H+ + CoA + Arachidic acid  (cytosol)

39. Oleoyl-CoA hydrolase, EC 3.1.2.2
   H2O + Oleoyl-CoA => H+ + CoA + Oleate  (cytosol)

40. acyl coa transferase (c18:1(c9)), EC 6.2.1.3
   ATP + CoA + Oleate => PPi + H+ + AMP + cis-octadec-9-enoyl-coa  (cytosol)
   Genes: NC_010628_1_2510864_2509407

41. Linoleoyl-CoA hydrolase, EC 3.1.2.2
   H2O + Linoleoyl-CoA => 2 H+ + CoA + Linoleate  (cytosol)

42. rxn11713, EC 3.1.2.2
   H2O + alpha-Linolenoyl-CoA => 2 H+ + CoA + Linolenate  (cytosol)

43. rxn11714, EC 3.1.2.2
   H2O + (5Z,8Z,11Z,14Z,17Z)-Icosapentaenoyl-CoA => 2 H+ + CoA + Eicosapentaenoic acid  (cytosol)

44. rxn11715, EC 3.1.2.2
   H2O + (4Z,7Z,10Z,13Z,16Z,19Z)-Docosahexaenoyl-CoA => 2 H+ + CoA + Docosahexaenoic acid  (cytosol)

45. rxn11716, EC 3.1.2.2
   H2O + gamma-Linolenoyl-CoA => 2 H+ + CoA + Gamolenic acid  (cytosol)

46. rxn11717, EC 3.1.2.2
   H2O + 8,11,14-Icosatrienoyl-CoA => 2 H+ + CoA + 8,11,14-Icosatrienoate  (cytosol)

47. rxn11718, EC 3.1.2.2
   H2O + Arachidonyl-CoA => 2 H+ + CoA + Arachidonate  (cytosol)